One subsystem of AGORA2 Lachnoclostridium nov ERR1022276, a genome-scale metabolic model of Lachnoclostridium nov ERR1022276, version 2.01: 4 reactions and 4 genes.
Reactions are grouped by the subsystem they have in other AGORA2 strains.

- Adenine + 5-Phospho-alpha-D-ribose 1-diphosphate → AMP + Diphosphate in the cytoplasm. Adenine Phosphoribosyltransferase (EC 2.4.2.7, 2.4.2.8), encoded by ERR1022276.contigs.RAST.CDS.490 or ERR1022276.contigs.RAST.CDS.2349. Rhea 16612; KEGG R00190; MetaNetX MNXR95482.
- Guanine + 5-Phospho-alpha-D-ribose 1-diphosphate → GMP + Diphosphate in the cytoplasm. Guanine Phosphoribosyltransferase (EC 2.4.2.22, 2.4.2.7, 2.4.2.8), encoded by ERR1022276.contigs.RAST.CDS.909. Rhea 25427; KEGG R01229; MetaNetX MNXR100409.
- Hypoxanthine + 5-Phospho-alpha-D-ribose 1-diphosphate → IMP + Diphosphate in the cytoplasm. Hypoxanthine Phosphoribosyltransferase (Hypoxanthine) (EC 2.4.2.8), encoded by ERR1022276.contigs.RAST.CDS.909. Rhea 17976; KEGG R01132; MetaNetX MNXR100752.
- 5-Phospho-alpha-D-ribose 1-diphosphate + uracil → Diphosphate + UMP in the cytoplasm. uracil phosphoribosyltransferase (EC 2.4.2.9), encoded by unknown gene and ERR1022276.contigs.RAST.CDS.475. KEGG R00966; MetaNetX MNXR105142.

Subsystem: Nucleotide salvage pathway